Cardiolipin Biosynthesis CL(14:1(9Z)/16:1(11Z)/18:1(11Z)/22:1(11Z)) (SMP0010289, PW011147)

Organism: Saccharomyces cerevisiae
Category: Metabolic

Description:
The biosynthesis of cardiolipin (CL) begins in the endoplasmic reticulum. Glycerone phosphate interacts with an NADPH resulting in the release of NADP and glycerol 3-phosphate. Glycerol 3-phosphate reacts with glycerol-3-phosphate O-acyltransferase resulting in the release of 1-acyl-sn-glycerol 3-phosphate (lysophosphatidic acid or LysoPA). The resulting compound reacts with an acyl-CoA via lysophosphatidate acyltransferase, resulting in the release of a phosphatidic acid (PA or 1,2-diacyl-sn-glycerol 3-phosphate). Phosphatidic acid is transported to the mitochondrial outer membrane. Once in, it gets transported into the mitochondrial inner membrane. The phosphatidic acid reacts with cytidine triphosphate through a phosphatidate cytidyltransferase resulting in the release of a CDP-diacylglycerol (CDP-DG). The resulting compound reacts with a glycerol 3-phosphate through a CDP-diacylglycerol-glycerol-3-phosphate 3-phosphatidyltransferase resulting in the release of cytidine monophosphate and phosphatidylglycerophosphate (PGP). PGP reacts with phosphatidylglycerophosphatase GEP4 resulting in the release of phosphatidylglycerol (PG). PG reacts with a CDP-DG through a cardiolipin synthase resulting in the release of CL and cytidine monophosphate. Cardiolipin remodelling begins with the removal of an acyl chain to form 1-monolysocardiolipin (1-MLCL) via the lipase Cld1p. This is followed by the enzyme Taz1p transferring an acyl chain from a phospholipid (e.g. phosphatidylcholine) to reform cardiolipin.

Steps:
1. Hydrogen Ion + Glycerone phosphate + NADPH => NADP + Glycerol 3-phosphate
2. (2E)-Hexadecenoyl-CoA + Glycerol 3-phosphate => Coenzyme A + 1-palmitoylglycerol 3-phosphate; enzyme: Glycerol-3-phosphate O-acyltransferase (GPT2, SCT1)
3. Palmityl-CoA + 1-palmitoylglycerol 3-phosphate => Coenzyme A + PA(14:1(9Z)/16:1(11Z)); enzyme: oleoyl-CoA: lysophosphatidate acyltransferase (LOA1, ALE1, TGL4, SLC1, TGL5)
4. Transport: PA(14:1(9Z)/16:1(11Z)) [Mitochondrial Outer Membrane] => PA(14:1(9Z)/16:1(11Z)) [Inner Membrane]; transporter: Ups1/Mdm35p heterodimer (UPS1, MDM35)
5. Transport: PA(14:1(9Z)/16:1(11Z)) [Endoplasmic Reticulum] => PA(14:1(9Z)/16:1(11Z)) [Mitochondrial Outer Membrane]; transporter: ERMES COMPLEX (MMM1, MDM12, MDM10, MDM34)
6. Cytidine triphosphate + Hydrogen Ion + PA(14:1(9Z)/16:1(11Z)) => Pyrophosphate + CDP-DG(14:1(9Z)/16:1(11Z)); enzyme: Phosphatidate cytidylyltransferase (CDS1, TAM41); EC 2.7.7.41
7. CDP-DG(14:1(9Z)/16:1(11Z)) + Glycerol 3-phosphate => Cytidine monophosphate + Hydrogen Ion + PGP(14:1(9Z)/16:1(11Z)); enzyme: CDP-diacylglycerol--glycerol-3-phosphate 3-phosphatidyltransferase (PGS1); EC 2.7.8.5
8. Water + PGP(14:1(9Z)/16:1(11Z)) => PG(14:1(9Z)/16:1(11Z)) + Phosphate; enzyme: Phosphatidylglycerophosphatase GEP4, mitochondrial (GEP4); EC 3.1.3.27
9. PG(14:1(9Z)/16:1(11Z)) + CDP-DG(16:0/16:0) => Cytidine monophosphate + Hydrogen Ion + CL(14:1(9Z)/16:1(11Z)/18:1(11Z)/22:1(11Z)); enzyme: Cardiolipin synthase (CMP-forming) (CRD1); EC 2.7.8.41
10. CL(14:1(9Z)/16:1(11Z)/18:1(11Z)/22:1(11Z)) => CL(14:1(9Z)/16:1(11Z)/18:1(11Z)/22:1(11Z)) (the change is not specified)
11. CL(14:1(9Z)/16:1(11Z)/18:1(11Z)/22:1(11Z)) => 1-MLCL(0:0/16:0/16:0/16:0); enzyme: lipase Cldp1 (CENPK1137D_3078)
12. 1-MLCL(0:0/16:0/16:0/16:0) => 2-MLCL(16:0/16:0/16:0/0:0)
13. 2-MLCL(16:0/16:0/16:0/0:0) => 2-MLCL(16:0/16:0/16:0/0:0) (the change is not specified)
14. 2-MLCL(16:0/16:0/16:0/0:0) => CL(14:1(9Z)/16:1(11Z)/18:1(11Z)/22:1(11Z)); enzyme: transacylase Taz1p (CENPK1137D_1833)

Proteins:
Glycerol-3-phosphate O-acyltransferase 2 (GPT2, P36148); Glycerol-3-phosphate O-acyltransferase 1 (SCT1, P32784); acyl-CoA:lyso-phospholipid acyltransferase (ALE1, Q08548); Probable 1-acyl-sn-glycerol-3-phosphate acyltransferase (SLC1, P33333); Lipase 4 (TGL4, P36165); Lysophosphatidic acid:oleoyl-CoA acyltransferase 1 (LOA1, Q06508); Lipase 5 (TGL5, Q12043); CDP-diacylglycerol--glycerol-3-phosphate 3-phosphatidyltransferase (PGS1, P25578); Phosphatidate cytidylyltransferase, mitochondrial (TAM41, P53230); Phosphatidylglycerophosphatase GEP4, mitochondrial (GEP4, P38812); Protein UPS1, mitochondrial (UPS1, Q05776); Mitochondrial distribution and morphology protein 34 (MDM34, P53083); Phosphatidate cytidylyltransferase (CDS1, P38221); Mitochondrial distribution and morphology protein 35 (MDM35, O60200); Maintenance of mitochondrial morphology protein 1 (MMM1, P41800); Mitochondrial distribution and morphology protein 10 (MDM10, P18409); Mitochondrial distribution and morphology protein 12 (MDM12, Q92328); Cardiolipin synthase (CMP-forming) (CRD1, Q07560); lipase Cldp1 (CENPK1137D_3078, N1P9W4); transacylase Taz1p (CENPK1137D_1833, N1NWI7)

Metabolites:
(2E)-Hexadecenoyl-CoA; 1-MLCL(0:0/16:0/16:0/16:0); 1-palmitoylglycerol 3-phosphate; 2-MLCL(16:0/16:0/16:0/0:0); CDP-DG(14:1(9Z)/16:1(11Z)); CDP-DG(16:0/16:0); CL(14:1(9Z)/16:1(11Z)/18:1(11Z)/22:1(11Z)); Coenzyme A; Cytidine monophosphate; Cytidine triphosphate; Glycerol 3-phosphate; Glycerone phosphate; Hydrogen Ion; NADP; NADPH; PA(14:1(9Z)/16:1(11Z)); PG(14:1(9Z)/16:1(11Z)); PGP(14:1(9Z)/16:1(11Z)); Palmityl-CoA; Phosphate; Pyrophosphate; Water